Lactobacillus sakei subsp. sakei DSM 20017 = JCM 1157 strain LT-13 (Tjmoutinho/Lactobacillus): Pentose phosphate pathway
Organism: Latilactobacillus sakei subsp. sakei DSM 20017 = JCM 1157
13 reactions and 14 genes.
The model file names no subsystems; reactions are grouped by the subsystem or pathway that their identifiers have in BiGG, VMH, KEGG or MetaCyc, so a group may be only a fragment of its pathway.

1. ATP:D-ribose 5-phosphotransferase, EC 2.7.1.15
   ATP + D-Ribose ⇌ ADP + H+ + ribose-5-phosphate  (cytosol)
   Genes: 1423833_._5_._peg_._292

2. ATP:D-ribose-5-phosphate diphosphotransferase, EC 2.7.6.1
   ATP + ribose-5-phosphate ⇌ AMP + H+ + PRPP  (cytosol)
   Genes: 1423833_._5_._peg_._788

3. D-Ribose 1,5-phosphomutase, EC 5.4.2.2, 5.4.2.7
   Ribose 1-phosphate ⇌ ribose-5-phosphate  (cytosol)
   Genes: 1423833_._5_._peg_._1620 or 1423833_._5_._peg_._419

4. ATP:2-dehydro-3-deoxy-D-gluconate 6-phosphotransferase, EC 2.7.1.178, 2.7.1.45
   ATP + 2-keto-3-deoxygluconate ⇌ ADP + H+ + 2-Keto-3-deoxy-6-phosphogluconate  (cytosol)
   Genes: 1423833_._5_._peg_._1433 or 1423833_._5_._peg_._487

5. 2-Deoxy-D-ribose 1-phosphate 1,5-phosphomutase, EC 5.4.2.7
   deoxyribose-1-phosphate ⇌ deoxyribose-5-phosphate  (cytosol)
   Genes: 1423833_._5_._peg_._1620

6. 2-deoxy-D-ribose-5-phosphate acetaldehyde-lyase (D-glyceraldehyde-3-phosphate-forming), EC 4.1.2.4
   deoxyribose-5-phosphate ⇌ Acetaldehyde + Glyceraldehyde3-phosphate  (cytosol)
   Genes: 1423833_._5_._peg_._1621

7. Deoxyribokinase, EC 2.7.1.15
   ADP + H+ + deoxyribose-5-phosphate ⇌ ATP + Thyminose  (cytosol)
   Genes: 1423833_._5_._peg_._292

8. ATP:D-Gluconate 6-phosphotransferase, EC 2.7.1.12
   ATP + GLCN ⇌ ADP + H+ + 6-Phospho-D-gluconate  (cytosol)
   Genes: 1423833_._5_._peg_._173 or 1423833_._5_._peg_._173

9. 6-Phospho-D-gluconate:NADP+ 2-oxidoreductase (decarboxylating), EC 1.1.1.351, 1.1.1.44
   NADP + 6-Phospho-D-gluconate → NADPH + CO2 + D-Ribulose5-phosphate  (cytosol)
   Genes: 1423833_._5_._peg_._1050 or 1423833_._5_._peg_._174

10. D-Ribulose-5-phosphate 3-epimerase, EC 5.1.3.1
   D-Ribulose5-phosphate ⇌ D-Xylulose5-phosphate  (cytosol)
   Genes: 1423833_._5_._peg_._1732

11. D-Xylulose 5-phosphate D-glyceraldehyde-3-phosphate-lyase (adding phosphate; acetyl-phosphate-forming), EC 4.1.2.22, 4.1.2.9
   Phosphate + D-Xylulose5-phosphate → H2O + Glyceraldehyde3-phosphate + Acetylphosphate  (cytosol)
   Genes: 1423833_._5_._peg_._182

12. beta-D-Glucose-6-phosphate:NADP+ 1-oxoreductase, EC 1.1.1.49
   NADP + beta-D-Glucose 6-phosphate ⇌ NADPH + H+ + 6-phospho-D-glucono-1-5-lactone  (cytosol)
   Genes: 1423833_._5_._peg_._88

13. 6-Phospho-D-glucono-1,5-lactone lactonohydrolase, EC 3.1.1.31
   H2O + 6-phospho-D-glucono-1-5-lactone → H+ + 6-Phospho-D-gluconate  (cytosol)
   Genes: 1423833_._5_._peg_._1934

Genes: 1423833_._5_._peg_._292, 1423833_._5_._peg_._1433, 1423833_._5_._peg_._487, 1423833_._5_._peg_._1732, 1423833_._5_._peg_._1934, 1423833_._5_._peg_._1620, 1423833_._5_._peg_._1621, 1423833_._5_._peg_._788, 1423833_._5_._peg_._1050, 1423833_._5_._peg_._174, 1423833_._5_._peg_._182, 1423833_._5_._peg_._173, 1423833_._5_._peg_._88, 1423833_._5_._peg_._419